Degradation of aromatic compounds - Neisseria shayeganii
KEGG pathway nsg01220
Organism: Neisseria shayeganii (Prokaryotes > Bacteria > Betaproteobacteria > Neisseria)
Derived from the reference map by orthology, which does not show that the pathway is active here.
Class: Pathway map

Microorganisms are known to be capable of degrading diverse chemical substances including man-made chemicals in the environment that are mostly aromatic compounds. This diagram illustrates combination patterns of reaction modules for biodegradation of aromatic compounds, consisting of three main types of ring dihydroxylation modules, followed by meta- or ortho-cleavage modules, together with an optional preprocessing module for converting methyl group to carboxyl group on the aromatic ring.

Reactions
2-Oxo-2,3-dihydrofuran-5-acetate => 3-Oxoadipate. 2-Oxo-2,3-dihydrofuran-5-acetate + H2O <=> 3-Oxoadipate (R02991, EC 3.1.1.24). Catalysed by 3-oxoadipate enol-lactonase: H3L94_06945.
Phenol => 4-Hydroxybenzoate. 4-Hydroxybenzoate <=> Phenol + CO2 (R01238, EC 4.1.1.61). Catalysed by flavin prenyltransferase: H3L94_01725.
4-Hydroxyphenylacetate => 3,4-Dihydroxyphenylacetate. 4-Hydroxyphenylacetate + Oxygen + NADH + H+ <=> 3,4-Dihydroxyphenylacetate + NAD+ + H2O (R02698, EC 1.14.14.9). Catalysed by flavin reductase (NADH): hpaC (H3L94_11560).
2-Chloromaleylacetate => 2-Maleylacetate. 2-Chloromaleylacetate + NADH <=> 2-Maleylacetate + NAD+ + Cl- (R05355, EC 1.3.1.32). Catalysed by maleylacetate reductase: H3L94_10740.
1-Hydroxymethylnaphthalene => 1-Naphthaldehyde. 1-Hydroxymethylnaphthalene + NAD+ <=> 1-Naphthaldehyde + NADH + H+ (R06917, EC 1.1.1.1). Catalysed by alcohol dehydrogenase: H3L94_02510.
(2-Naphthyl)methanol => 2-Naphthaldehyde. (2-Naphthyl)methanol + NAD+ <=> 2-Naphthaldehyde + NADH + H+ (R06927, EC 1.1.1.1). Catalysed by alcohol dehydrogenase: H3L94_02510.
2-Bromomaleylacetate => 2-Maleylacetate. 2-Bromomaleylacetate + NADH + H+ <=> 2-Maleylacetate + NAD+ + Bromide (R07781, EC 1.3.1.32). Catalysed by maleylacetate reductase: H3L94_10740.
